A KEGG organism pathway
Organism: Enterobacter sp. SGAir0187 (Prokaryotes > Bacteria > Enterobacteria > Enterobacter)
Projected from a reference pathway through KEGG orthologs, so not all of it need apply to this organism.

Reaction sequence 1 (genes listed for only part of it)
Step 1: L-Lysine => Cadaverine. L-Lysine <=> Cadaverine + CO2 (R00462, EC 4.1.1.18). Catalysed by lysine decarboxylase: CWR52_08040.
Step 2: Cadaverine => 5-Aminopentanal. Cadaverine + 2-Oxoglutarate <=> 5-Aminopentanal + L-Glutamate (R12214, EC 2.6.1.82). Catalysed by putrescine aminotransferase: ygjG (CWR52_15710).
Step 3: 5-Aminopentanal => 5-Aminopentanoate. 5-Aminopentanal + NAD+ + H2O <=> 5-Aminopentanoate + NADH + H+ (R12215, EC 1.2.1.19). Catalysed by aminobutyraldehyde dehydrogenase: patD (CWR52_00270).
Step 4: 5-Aminopentanoate <=> 5-Oxopentanoate. Reaction R02274. No gene is listed for this step.
Step 5: 5-Oxopentanoate <=> Glutarate. 5-Oxopentanoate + NAD+ + H2O <=> Glutarate + NADH + H+ (R02401, EC 1.2.1.20). Catalysed by succinate-semialdehyde dehydrogenase / glutarate-semialdehyde dehydrogenase: CWR52_09290, CWR52_14910.
Step 6: Glutarate + 2-Oxoglutarate => (S)-2-Hydroxyglutarate + Succinate. Reaction R12216. No gene is listed for this step.
Step 7: (S)-2-Hydroxyglutarate => 2-Oxoglutarate. Reaction R12217. No gene is listed for this step.

Further reactions
* Crotonoyl-CoA => (S)-3-Hydroxybutanoyl-CoA. (S)-3-Hydroxybutanoyl-CoA <=> Crotonoyl-CoA + H2O (R03026, EC 4.2.1.17). Catalysed by enoyl-CoA hydratase: CWR52_01825; 3-hydroxyacyl-CoA dehydrogenase / enoyl-CoA hydratase / 3-hydroxybutyryl-CoA epimerase: fadJ (CWR52_19290); 3-hydroxyacyl-CoA dehydrogenase / enoyl-CoA hydratase / 3-hydroxybutyryl-CoA epimerase / enoyl-CoA isomerase: fadB (CWR52_13690).
* (S)-3-Hydroxybutanoyl-CoA <=> Acetoacetyl-CoA. (S)-3-Hydroxybutanoyl-CoA + NAD+ <=> Acetoacetyl-CoA + NADH + H+ (R01975, EC 1.1.1.35). Catalysed by 3-hydroxyacyl-CoA dehydrogenase / enoyl-CoA hydratase / 3-hydroxybutyryl-CoA epimerase: fadJ; 3-hydroxyacyl-CoA dehydrogenase / enoyl-CoA hydratase / 3-hydroxybutyryl-CoA epimerase / enoyl-CoA isomerase: fadB.
* Acetoacetyl-CoA => Acetyl-CoA. 2 Acetyl-CoA <=> CoA + Acetoacetyl-CoA (R00238, EC 2.3.1.9). Catalysed by acetyl-CoA C-acetyltransferase: CWR52_02960, CWR52_16855.
* L-Lysine <=> D-Lysine (R00460, EC 5.1.1.10). Catalysed by amino-acid racemase: CWR52_16880.
* 2-Oxoadipate => (R)-2-Hydroxyglutarate. 2-Oxoadipate + Oxygen <=> (R)-2-Hydroxyglutarate + CO2 (R13011, EC 1.13.11.93). Catalysed by 2-oxoadipate dioxygenase/decarboxylase: CWR52_01345.
* (R)-2-Hydroxyglutarate <=> 2-Oxoglutarate (R13036, EC 1.1.-.-). Catalysed by (R)-2-hydroxyglutarate dehydrogenase: CWR52_02830.
* [Dihydrolipoyllysine-residue succinyltransferase] S-glutaryldihydrolipoyllysine => Glutaryl-CoA. Glutaryl-CoA + Enzyme N6-(dihydrolipoyl)lysine <=> CoA + [Dihydrolipoyllysine-residue succinyltransferase] S-glutaryldihydrolipoyllysine (R02571, EC 2.3.1.61). Catalysed by 2-oxoglutarate dehydrogenase E2 component (dihydrolipoamide succinyltransferase): odhB (CWR52_05845).
* Enzyme N6-(dihydrolipoyl)lysine => Enzyme N6-(lipoyl)lysine. Enzyme N6-(dihydrolipoyl)lysine + NAD+ <=> Enzyme N6-(lipoyl)lysine + NADH + H+ (R07618, EC 1.8.1.4). Catalysed by dihydrolipoyl dehydrogenase: lpdA (CWR52_08430).
* 4-Trimethylammoniobutanal => 4-Trimethylammoniobutanoate. 4-Trimethylammoniobutanal + NAD+ + H2O <=> 4-Trimethylammoniobutanoate + NADH + H+ (R03283, EC 1.2.1.3). Catalysed by aldehyde dehydrogenase (NAD+): CWR52_09385.

The pathway described above: Lysine degradation - Enterobacter sp. SGAir0187
KEGG pathway lni00310
Class: Metabolism > Amino acid metabolism
